One subsystem of allComparisonData (diCenzo-GC/Tn-Core), a genome-scale metabolic model of an organism or community that the file does not name: 10 reactions and 12 genes.
The model file names no subsystems; reactions are grouped by the subsystem or pathway that their identifiers have in BiGG, VMH, KEGG or MetaCyc, so a group may be only a fragment of its pathway.

1. 5-Amino-2-oxopentanoate:2-oxoglutarate aminotransferase, EC 2.6.1.9
   2-Oxoglutarate + L-histidinol-phosphate <-> L-Glutamate + imidazole acetol-phosphate  (cytosol)
   Genes: smc03885 and (smc02393)
   Note: PROTEIN_ASSOCIATION:(hisC2 and (smc02393 or hisC1 or hisC3));KEGG_RID:R03243;PROTEIN_CLASS:2.6.1.9

2. 1-(5-Phospho-D-ribosyl)-ATP:pyrophosphate phosphoribosyl-transferase, EC 2.4.2.17
   ATP + PRPP -> PPi + Phosphoribosyl-ATP  (cytosol)
   Genes: smc00917 and smc00918
   Note: PROTEIN_ASSOCIATION:(hisG and hisZ);KEGG_RID:R01071;PROTEIN_CLASS:2.4.2.17

3. Phosphoribosyl-ATP pyrophosphohydrolase, EC 3.6.1.31
   H2O + Phosphoribosyl-ATP -> PPi + Phosphoribosyl-AMP  (cytosol)
   Genes: smc02568 and smc01004
   Note: PROTEIN_ASSOCIATION:(hisE and hisI);KEGG_RID:R04035;PROTEIN_CLASS:3.6.1.31

4. 1-(5-phospho-D-ribosyl)-AMP 1,6-hydrolase, EC 3.5.4.19
   H2O + Phosphoribosyl-AMP <-> phosphoribosylformiminoaicar-phosphate  (cytosol)
   Genes: smc02568 and smc01004
   Note: PROTEIN_ASSOCIATION:(hisE and hisI);KEGG_RID:R04037;PROTEIN_CLASS:3.5.4.19

5. N-(5'-Phospho-D-ribosylformimino)-5-amino-1-, EC 5.3.1.16
   phosphoribosylformiminoaicar-phosphate <-> phosphoribulosylformimino-AICAR-phosphate  (cytosol)
   Genes: smc02570
   Note: PROTEIN_ASSOCIATION:hisA;KEGG_RID:R04640;PROTEIN_CLASS:5.3.1.16

6. Imidazole-glycerol-3-phosphate synthase, EC 2.4.2.-, 4.1.3.-, 4.3.2.10
   L-Glutamine + phosphoribulosylformimino-AICAR-phosphate -> H+ + L-Glutamate + AICAR + D-erythro-imidazol-glycerol-phosphate  (cytosol)
   Genes: smc02569 and smc02572
   Note: PROTEIN_ASSOCIATION:(hisF and hisH);KEGG_RID:R04558

7. D-erythro-1-(Imidazol-4-yl)glycerol 3-phosphate hydro-lyase, EC 4.2.1.19
   D-erythro-imidazol-glycerol-phosphate -> H2O + imidazole acetol-phosphate  (cytosol)
   Genes: smc02574
   Note: PROTEIN_ASSOCIATION:hisB;KEGG_RID:R03457;PROTEIN_CLASS:4.2.1.19

8. L-Histidinol-phosphate phosphohydrolase, EC 3.1.3.15
   H2O + L-histidinol-phosphate -> H+ + Phosphate + L-Histidinol  (cytosol)
   Genes: smc04042
   Note: PROTEIN_ASSOCIATION:(Sma0483 or Smc04042);KEGG_RID:R03013;PROTEIN_CLASS:3.1.3.15

9. L-Histidinol:NAD+ oxidoreductase, EC 1.1.1.23
   NAD + L-Histidinol <-> H+ + NADH + L-Histidinal  (cytosol)
   Genes: smc02307
   Note: PROTEIN_ASSOCIATION:(hisD2 or hisD);KEGG_RID:R03012;PROTEIN_CLASS:1.1.1.23

10. L-Histidinal:NAD+ oxidoreductase, EC 1.1.1.23
   H2O + NAD + L-Histidinal -> 2 H+ + NADH + L-Histidine  (cytosol)
   Genes: smc02307
   Note: PROTEIN_ASSOCIATION:(hisD2 or hisD);KEGG_RID:R01163;PROTEIN_CLASS:1.1.1.23

Genes: smc02568, smc01004, smc02570, smc03885, smc02393, smc02307, smc02574, smc00917, smc00918, smc02569, smc02572, smc04042

Subsystem: Histidine metabolism